One subsystem of Model Exported from COBRA Toolbox (hongzhonglu/yeast_GEM_multi_omics_analysis), a genome-scale metabolic model of Saccharomyces cerevisiae S288C: 11 reactions and 9 genes.

1. 4-amino-4-deoxychorismate synthase
   chorismate + L-glutamine -> 4-amino-4-deoxychorismate + L-glutamate  (cytoplasm)
   Genes: ABZ1

2. 4-aminobenzoate synthase
   4-amino-4-deoxychorismate -> 4-aminobenzoate + H+ + pyruvate  (cytoplasm)
   Genes: ABZ2

3. dihydrofolate synthase
   7,8-dihydropteroate + ATP + L-glutamate -> ADP + dihydrofolic acid + H+ + phosphate  (cytoplasm)
   Genes: FOL3
   Note: MetaNetX ID curated (PR #220)

4. dihydrofolate reductase
   dihydrofolic acid + H+ + NADPH -> NADP(+) + THF  (cytoplasm)
   Genes: DFR1

5. tetrahydrofolate:L-glutamate gamma-ligase (ADP-forming)
   ATP + L-glutamate + THF <-> 5,6,7,8-tetrahydrofolyl-L-glutamic acid + ADP + H+ + phosphate  (cytoplasm)
   Genes: RMA1 or MET7
   Note: MetaNetX ID curated (PR #220)

6. dihydrofolate reductase
   dihydrofolic acid + H+ + NADPH -> NADP(+) + THF  (cytoplasm)
   Genes: DFR1

7. dihydroneopterin aldolase
   7,8-dihydroneopterin -> 2-amino-6-(hydroxymethyl)-7,8-dihydropteridin-4-ol + glycolaldehyde  (cytoplasm)
   Genes: FOL1

8. dihydropteroate synthase
   2-amino-6-(hydroxymethyl)-7,8-dihydropteridin-4-ol + 4-aminobenzoate -> 7,8-dihydropteroate + H2O  (cytoplasm)
   Genes: FOL1
   Note: MetaNetX ID curated (PR #220)

9. GTP cyclohydrolase I
   GTP + H2O -> 7,8-dihydroneopterin 3'-triphosphate + formate + H+  (cytoplasm)
   Genes: FOL2

10. dihydroneopterin triphosphate pyrophosphatase
   7,8-dihydroneopterin 3'-triphosphate + H2O -> 7,8-dihydroneopterin 3'-phosphate + diphosphate + H+  (cytoplasm)

11. dihydroneopterin monophosphate dephosphorylase
   7,8-dihydroneopterin 3'-phosphate + H2O -> 7,8-dihydroneopterin + phosphate  (cytoplasm)
   Genes: GET3
   Note: MetaNetX ID curated (PR #220)

Genes: ABZ1, ABZ2, DFR1, FOL3, FOL1, GET3, FOL2, RMA1, MET7

Subsystem: Folate biosynthesis